Cardiolipin Biosynthesis CL(10:0/15:0/19:0/23:0) (SMP0177906, PW179598)

Organism: Homo sapiens
Category: Metabolic

Summary
Cardiolipin (CL) is an important component of the inner mitochondrial membrane where it constitutes about 20% of the total lipid composition. It is essential for the optimal function of numerous enzymes that are involved in mitochondrial energy metabolism (Wikipedia). Cardiolipin biosynthesis occurs mainly in the mitochondria, but there also exists an alternative synthesis route for CDP-diacylglycerol that takes place in the endoplasmic reticulum. This second route may supplement this pathway. All membrane-localized enzymes are coloured dark green in the image. First, dihydroxyacetone phosphate (or glycerone phosphate) from glycolysis is used by the cytosolic enzyme glycerol-3-phosphate dehydrogenase [NAD(+)] to synthesize sn-glycerol 3-phosphate. Second, the mitochondrial outer membrane enzyme glycerol-3-phosphate acyltransferase esterifies an acyl-group to the sn-1 position of sn-glycerol 3-phosphate to form 1-acyl-sn-glycerol 3-phosphate (lysophosphatidic acid or LPA). Third, the enzyme 1-acyl-sn-glycerol-3-phosphate acyltransferase converts LPA into phosphatidic acid (PA or 1,2-diacyl-sn-glycerol 3-phosphate) by esterifying an acyl-group to the sn-2 position of the glycerol backbone. PA is then transferred to the inner mitochondrial membrane to continue cardiolipin synthesis. Fourth, magnesium-dependent phosphatidate cytidylyltransferase catalyzes the conversion of PA into CDP-diacylglycerol. Fifth, CDP-diacylglycerol--glycerol-3-phosphate 3-phosphatidyltransferase synthesizes phosphatidylglycerophosphate (PGP). Sixth, phosphatidylglycerophosphatase and protein-tyrosine phosphatase dephosphorylates PGP to form phosphatidylglycerol (PG). Last, cardiolipin synthase catalyzes the synthesis of cardiolipin by transferring a phosphatidyl group from a second CDP-diacylglycerol to PG. It requires a divalent metal cation cofactor.

References
PMID 16678169, PMID 21173190, PMID 22409430, PMID 18238778, PMID 16460752, PMID 24549054, PMID 7772607, PMID 14702039, PMID 17974005